beta-(1,4)-mannan degradation in an organism or community that the file does not name
Subsystem of GCA_000026225.1 (dienerlab/2026_strain_course), a genome-scale metabolic model of an organism or community that the file does not name. It holds 3 reactions and 5 genes.

- D-mannose-6-phosphate ⇌ D-fructose-6-phosphate in the cytosol. D-mannose-6-phosphate aldose-ketose-isomerase (EC 5.3.1.8), encoded by CU928158_2_1334 or CU928158_2_2006 or CU928158_2_2025. KEGG R00772; MetaNetX MNXR106679.
- D-mannose-6-phosphate ⇌ D-Mannose1-phosphate in the cytosol. D-Mannose 6-phosphate 1,6-phosphomutase (EC 5.4.2.8), encoded by CU928158_2_2005 or CU928158_2_2024. KEGG R01818; MetaNetX MNXR101729.
- D-mannose-6-phosphate ⇌ 6-O-phosphonato-beta-D-fructofuranose in the cytosol. D-mannose-6-phosphate aldose-ketose-isomerase (EC 5.3.1.8), encoded by CU928158_2_1334 or CU928158_2_2006 or CU928158_2_2025.

Genes: CU928158_2_1334, CU928158_2_2006, CU928158_2_2025, CU928158_2_2005, CU928158_2_2024